A KEGG organism pathway
Organism: Serratia sp. UGAL515B_01 (Prokaryotes > Bacteria > Enterobacteria > Serratia)
Projected from a reference pathway through KEGG orthologs, so not all of it need apply to this organism.
Only part of this genome's gene assignments is listed here.

Genes
icd (OK023_07655): isocitrate dehydrogenase [K00031; EC 1.1.1.42]
nudC (OK023_00425): NAD+ diphosphatase [K03426; EC 3.6.1.22]
katB (OK023_18430): catalase [K03781; EC 1.11.1.6]
sodB (OK023_09045): superoxide dismutase, Fe-Mn family [K04564; EC 1.15.1.1]
sodA (OK023_17830): superoxide dismutase, Fe-Mn family [K04564; EC 1.15.1.1]
sodC (OK023_09000): superoxide dismutase, Cu-Zn family [K04565; EC 1.15.1.1]

This pathway is Peroxisome - Serratia sp. UGAL515B_01.
KEGG pathway seru04146
Class: Cellular Processes > Transport and catabolism
